Synthesis and degradation of ketone bodies in Yarrowia lipolytica
Subsystem of v4.1.2 (Halion1/dFBA-Y.lipo), a genome-scale metabolic model of Yarrowia lipolytica. It holds 6 reactions and 5 genes.

- 2 acetyl-CoA => acetoacetyl-CoA + CoA in the cytoplasm. acetyl-CoA C-acetyltransferase (EC 2.3.1.9), encoded by YALI0B08536g or YALI0E11099g.
- acetoacetyl-CoA + acetyl-CoA + H2O => 3-hydroxy-3-methylglutaryl-CoA + CoA + H+ in the cytoplasm. hydroxymethylglutaryl CoA synthase (EC 2.3.3.10), encoded by YALI0F30481g. KEGG R01978. Reaction included due to orthology and bidirectional BLAST with S. cerevisiae gene, added by getModelFromHomology
- 2 acetyl-CoA => acetoacetyl-CoA + CoA in the mitochondrion. acetyl-CoA C-acetyltransferase (EC 2.3.1.9), encoded by YALI0B08536g or YALI0E11099g.
- acetoacetyl-CoA + acetyl-CoA + H2O => 3-hydroxy-3-methylglutaryl-CoA + CoA + H+ in the mitochondrion. hydroxymethylglutaryl CoA synthase (EC 2.3.3.10), encoded by YALI0F30481g. KEGG R01978. Reaction included due to orthology and bidirectional BLAST with S. cerevisiae gene, added by getModelFromHomology
- 3-hydroxy-3-methylglutaryl-CoA => acetyl-CoA + acetoacetate in the mitochondrion. hydroxymethylglutaryl-CoA lyase (EC 4.1.3.4), encoded by YALI0B22550g. Manual curation from iYali4
- succinyl-CoA + acetoacetate <=> acetoacetyl-CoA + succinate in the mitochondrion. succinyl-CoA:acetoacetate CoA-transferase (EC 2.8.3.5), encoded by YALI0F26587g. Reaction included from KEGG